AGORA2 Escherichia coli E110019: Fructose and mannose metabolism
Organism: Escherichia coli E110019
33 reactions and 49 genes.

1. Alditol:NADP+ 1-oxidoreductase (ADTLOR)
   Glycitol + NADP+ <-> Aldose + H+ + NADPH  (cytosol)
   Genes: WP_001058807.1

2. Alditol:NAD+ 1-oxidoreductase (ALDTLOR)
   Glycitol + NAD+ <-> Aldose + H+ + NADH  (cytosol)
   Genes: WP_001058807.1

3. alpha-D-Glucose:NADP+ 1-oxidoreductase (AGOR)
   NADP+ + D-glucitol <-> D-glucose + H+ + NADPH  (cytosol)
   Genes: WP_001058807.1

4. xylose isomerase (XYLI2), EC 5.3.1.5
   D-glucose <-> D-Fructose  (cytosol)
   Genes: (WP_001149581.1 or ECE110019_RS08740) or (ECE110019_RS04930 or WP_000790009.1)
   MetaNetX MNXR93649

5. D-Fructose 2-phosphate phosphatase (DF2PP)
   beta-D-Fructose 2-phosphate + H2O <-> D-Fructose + H+ + phosphate  (cytosol)
   Genes: WP_001299673.1

6. Hexokinase (D-Fructose:ATP) (HEX7), EC 2.7.1.1, 2.7.1.4
   ATP + D-Fructose -> ADP + D-Fructose 6-phosphate + H+  (cytosol)
   KEGG R00867; MetaNetX MNXR100614

7. ADP:D-fructose-6-phosphate 1-phosphotransferase (ADP1P)
   ADP + D-Fructose 6-phosphate <-> AMP + D-Fructose 1,6-bisphosphate + H+  (cytosol)
   Genes: WP_001300603.1 or ECE110019_RS25725 or WP_000160872.1

8. mannitol-1-phosphate 5-dehydrogenase (M1PD), EC 1.1.1.17
   D-Mannitol 1-phosphate + NAD+ <-> D-Fructose 6-phosphate + H+ + NADH  (cytosol)
   Genes: (ECE110019_RS08945 or WP_071524575.1 or WP_000645436.1) or (WP_000645436.1 or ECE110019_RS08945 or WP_071524575.1)
   MetaNetX MNXR83262

9. Mannose-6-Phosphate Isomerase (MAN6PI), EC 5.3.1.8
   D-Mannose 6-phosphate <-> D-Fructose 6-phosphate  (cytosol)
   Genes: ECE110019_RS17970 or ECE110019_RS12435 or WP_001170683.1
   KEGG R01819; MetaNetX MNXR101382

10. sorbitol-6-phosphate dehydrogenase (SBTPD), EC 1.1.1.140
   NAD+ + D-Sorbitol 6-phosphate <-> D-Fructose 6-phosphate + H+ + NADH  (cytosol)
   Genes: ECE110019_RS14960 or ECE110019_RS14960
   MetaNetX MNXR84172

11. Ketohexokinase (KHK), EC 2.7.1.3
   ATP + D-Fructose -> ADP + D-Fructose 1-phosphate + H+  (cytosol)
   Genes: ECE110019_RS26965
   Rhea 18148; KEGG R00866; MetaNetX MNXR100936

12. D-Fructose 1-Phosphate D-Glyceraldehyde-3-Phosphate-Lyase (FBA2), EC 4.1.2.13
   D-Fructose 1-phosphate <-> Dihydroxyacetone phosphate + D-Glyceraldehyde  (cytosol)
   Genes: ECE110019_RS03250
   Rhea 30854; KEGG R02568; MetaNetX MNXR99460

13. L-fuculose 1-phosphate aldolase (FCLPA), EC 4.1.2.17
   L-Fuculose 1-phosphate <-> Dihydroxyacetone phosphate + (S)-lactaldehyde  (cytosol)
   Genes: ECE110019_RS22825 or ECE110019_RS01960
   MetaNetX MNXR82812

14. Rhamnulose-1-phosphate aldolase (RMPA), EC 4.1.2.19
   L-Rhamnulose 1-phosphate <-> Dihydroxyacetone phosphate + (S)-lactaldehyde  (cytosol)
   Genes: ECE110019_RS06225 or WP_001179777.1
   MetaNetX MNXR84117

15. Triokinase (TRIOK), EC 2.7.1.28
   ATP + D-Glyceraldehyde -> ADP + Glyceraldehyde 3-phosphate + H+  (cytosol)
   Genes: ECE110019_RS04330 or WP_001299416.1 or WP_001299453.1
   KEGG R01059; MetaNetX MNXR104940

16. alpha-D-mannosyl-3-phosphoglycerate phosphohydrolase (AMPGPH)
   2-(alpha-D-Mannosyl)-3-phosphoglycerate + H2O <-> H+ + 2(alpha-D-Mannosyl)-D-glycerate + phosphate  (cytosol)
   Genes: WP_000213425.1

17. ATP:erythritol 4-phosphotransferase (ETLPT)
   ATP + Erythritol <-> ADP + D-Erythritol 4-phosphate  (cytosol)
   Genes: WP_000136790.1 or ECE110019_RS06350

18. Fructose-2, 6-Bisphosphate 2-Phosphatase (FBP26), EC 3.1.3.46
   beta-D-fructofuranose 2,6-bisphosphate(4-) + H2O -> D-Fructose 6-phosphate + phosphate  (cytosol)
   Genes: ECE110019_RS04485
   KEGG R02731; MetaNetX MNXR99466

19. L-fucose isomerase (FCI), EC 5.3.1.25
   L-fucose <-> L-fuculose  (cytosol)
   Genes: ECE110019_RS22815 or WP_000724184.1
   MetaNetX MNXR2192

20. L-fuculokinase (FCLK), EC 2.7.1.51
   ATP + L-fuculose -> ADP + L-Fuculose 1-phosphate + H+  (cytosol)
   Genes: ECE110019_RS22810 or WP_000808376.1
   MetaNetX MNXR2193

21. Fucokinase (FK), EC 2.7.1.52
   ATP + L-fucose -> ADP + L-Fucose 1-phosphate + H+  (cytosol)
   Genes: ECE110019_RS22780 or WP_000091263.1
   MetaNetX MNXR99595

22. Hexokinase (D-Mannose:ATP) (HEX4), EC 2.7.1.1, 2.7.1.7
   ATP + D-Mannose -> ADP + H+ + D-Mannose 6-phosphate  (cytosol)
   Rhea 11031; KEGG R01326; MetaNetX MNXR95795

23. Phosphomannomutase (PMANM), EC 5.4.2.8
   D-Mannose 1-phosphate <-> D-Mannose 6-phosphate  (cytosol)
   Genes: ECE110019_RS12430
   Rhea 11143; KEGG R01818; MetaNetX MNXR101729

24. Mannose-1-Phosphate Guanylyltransferase (GDP) (MAN1PT2), EC 2.7.7.22
   GDP + H+ + D-Mannose 1-phosphate -> GDP-alpha-D-mannose(2-) + phosphate  (cytosol)
   Genes: ECE110019_RS12435 or ECE110019_RS12435
   Rhea 12908; KEGG R00883; MetaNetX MNXR101376

25. GDP-D-Mannose Dehydratase (GMAND), EC 4.2.1.47
   GDP-alpha-D-mannose(2-) -> GDP-4-dehydro-6-deoxy-alpha-D-mannose(2-) + H2O  (cytosol)
   Genes: ECE110019_RS12445 or WP_001044796.1
   Rhea 23823; KEGG R00888; MetaNetX MNXR100377

26. GDP-L-Fucose Synthase (GFUCS), EC 1.1.1.271
   GDP-4-dehydro-6-deoxy-alpha-D-mannose(2-) + H+ + NADPH -> GDP-L-fucose(2-) + NADP+  (cytosol)
   Genes: ECE110019_RS27570
   Rhea 18888; KEGG R05692; MetaNetX MNXR100108

27. Alpha-galactosidase (EC 3.2.1.22) (MANA4)
   H2O + mannotriose (beta-1,4) <-> D-Galactose + Melibiose  (cytosol)
   Genes: ECE110019_RS05410
   MetaNetX MNXR79744

28. mannitol 1 phosphatase (MNLP)
   H2O + D-Mannitol 1-phosphate -> D-Mannitol + phosphate  (cytosol)
   Genes: ECE110019_RS16690
   MetaNetX MNXR33003

29. L-rhamnose isomerase (RMI), EC 5.3.1.14
   L-Rhamnose <-> L-Rhamnulose  (cytosol)
   Genes: (ECE110019_RS06230 or WP_001299490.1) or (WP_001299490.1 or ECE110019_RS06230)
   MetaNetX MNXR4630

30. rhamnulokinase (RMK), EC 2.7.1.5
   ATP + L-Rhamnulose -> ADP + H+ + L-Rhamnulose 1-phosphate  (cytosol)
   Genes: ECE110019_RS06235 or WP_000144052.1
   MetaNetX MNXR4631

31. salicylaldehyde:NAD+ oxidoreductase (SCALDOR)
   H2O + NAD+ + Salicylaldehyde <-> 2 H+ + NADH + Salicylic acid, o-Hydroxybenzoic acid  (cytosol)
   Genes: WP_001289165.1 or WP_000799956.1 or ECE110019_RS10280

32. L-sorbose 1-phosphate reductase (SRBL1PR), EC 1.1.1.-
   NADPH + L-Sorbose 1-phosphate <-> NADP+ + D-Sorbitol 6-phosphate  (cytosol)
   Genes: WP_000853225.1
   MetaNetX MNXR59462

33. Xylitol:NADP+ oxidoreductase (XYLOR), EC 1.1.1.179
   NADP+ + xylitol <-> H+ + NADPH + aldehydo-D-xylose  (cytosol)
   Genes: WP_001058807.1